Cardiolipin Biosynthesis CL(20:2(11Z,14Z)/16:1(9Z)/22:6(4Z,7Z,10Z,13Z,16Z,19Z)/18:4(6Z,9Z,12Z,15Z)) (PW237933)

Organism: Homo sapiens
Category: Metabolic

Description:
Cardiolipin (CL) is an important component of the inner mitochondrial membrane where it constitutes about 20% of the total lipid composition. It is essential for the optimal function of numerous enzymes that are involved in mitochondrial energy metabolism (Wikipedia). Cardiolipin biosynthesis occurs mainly in the mitochondria, but there also exists an alternative synthesis route for CDP-diacylglycerol that takes place in the endoplasmic reticulum. This second route may supplement this pathway. All membrane-localized enzymes are coloured dark green in the image. First, dihydroxyacetone phosphate (or glycerone phosphate) from glycolysis is used by the cytosolic enzyme glycerol-3-phosphate dehydrogenase [NAD(+)] to synthesize sn-glycerol 3-phosphate. Second, the mitochondrial outer membrane enzyme glycerol-3-phosphate acyltransferase esterifies an acyl-group to the sn-1 position of sn-glycerol 3-phosphate to form 1-acyl-sn-glycerol 3-phosphate (lysophosphatidic acid or LPA). Third, the enzyme 1-acyl-sn-glycerol-3-phosphate acyltransferase converts LPA into phosphatidic acid (PA or 1,2-diacyl-sn-glycerol 3-phosphate) by esterifying an acyl-group to the sn-2 position of the glycerol backbone. PA is then transferred to the inner mitochondrial membrane to continue cardiolipin synthesis. Fourth, magnesium-dependent phosphatidate cytidylyltransferase catalyzes the conversion of PA into CDP-diacylglycerol. Fifth, CDP-diacylglycerol--glycerol-3-phosphate 3-phosphatidyltransferase synthesizes phosphatidylglycerophosphate (PGP). Sixth, phosphatidylglycerophosphatase and protein-tyrosine phosphatase dephosphorylates PGP to form phosphatidylglycerol (PG). Last, cardiolipin synthase catalyzes the synthesis of cardiolipin by transferring a phosphatidyl group from a second CDP-diacylglycerol to PG. It requires a divalent metal cation cofactor.

Reactions among these elements:
1. Dihydroxyacetone phosphate + NADH => Glycerol 3-phosphate + NAD; catalysed by Glycerol-3-phosphate dehydrogenase [NAD(+)], cytoplasmic (GPD1)
2. Eicosadienoyl-CoA + Glycerol 3-phosphate => Coenzyme A + LysoPA(20:2(11Z,14Z)/0:0); catalysed by Glycerol-3-phosphate acyltransferase (GPAM)

Proteins:
Glycerol-3-phosphate dehydrogenase [NAD(+)], cytoplasmic (GPD1, P21695); 1-Acyl-sn-glycerol-3-phosphate acyltransferase epsilon (AGPAT5, Q9NUQ2); Phosphatidate cytidylyltransferase 2 (CDS2, O95674); CDP-diacylglycerol--glycerol-3-phosphate 3-phosphatidyltransferase, mitochondrial (PGS1, Q32NB8); Phosphatidylglycerophosphatase and protein-tyrosine phosphatase 1 (PTPMT1, Q8WUK0); Cardiolipin synthase (CRLS1, Q9UJA2); Glycerol-3-phosphate acyltransferase

Genes in the diagram:
GPAM

Metabolites:
Coenzyme A; Cytidine monophosphate; Cytidine triphosphate; Dihydroxyacetone phosphate; Eicosadienoyl-CoA; Glycerol 3-phosphate; Hydrogen Ion; LysoPA(20:2(11Z,14Z)/0:0); NAD; NADH; PA(20:2(11Z,14Z)/16:1(9Z)); Palmitoleyl-CoA; PG(16:0/16:0); Phosphate; Pyrophosphate; Water

References:
PMID 16678169, PMID 21173190, PMID 22409430, PMID 16460752